# Cardiolipin Biosynthesis CL(22:5(4Z,7Z,10Z,13Z,16Z)/14:0/18:4(6Z,9Z,12Z,15Z)/22:5(7Z,10Z,13Z,16Z,19Z)) (SMP0308364)

Organism: Mus musculus
Category: Metabolite Pathway / Metabolic

## Description
Cardiolipin (CL) is an important component of the inner mitochondrial membrane where it constitutes about 20% of the total lipid composition. It is essential for the optimal function of numerous enzymes that are involved in mitochondrial energy metabolism (Wikipedia). Cardiolipin biosynthesis occurs mainly in the mitochondria, but there also exists an alternative synthesis route for CDP-diacylglycerol that takes place in the endoplasmic reticulum. This second route may supplement this pathway. All membrane-localized enzymes are coloured dark green in the image. First, dihydroxyacetone phosphate (or glycerone phosphate) from glycolysis is used by the cytosolic enzyme glycerol-3-phosphate dehydrogenase [NAD(+)] to synthesize sn-glycerol 3-phosphate. Second, the mitochondrial outer membrane enzyme glycerol-3-phosphate acyltransferase esterifies an acyl-group to the sn-1 position of sn-glycerol 3-phosphate to form 1-acyl-sn-glycerol 3-phosphate (lysophosphatidic acid or LPA). Third, the enzyme 1-acyl-sn-glycerol-3-phosphate acyltransferase converts LPA into phosphatidic acid (PA or 1,2-diacyl-sn-glycerol 3-phosphate) by esterifying an acyl-group to the sn-2 position of the glycerol backbone. PA is then transferred to the inner mitochondrial membrane to continue cardiolipin synthesis. Fourth, magnesium-dependent phosphatidate cytidylyltransferase catalyzes the conversion of PA into CDP-diacylglycerol. Fifth, CDP-diacylglycerol--glycerol-3-phosphate 3-phosphatidyltransferase synthesizes phosphatidylglycerophosphate (PGP). Sixth, phosphatidylglycerophosphatase and protein-tyrosine phosphatase dephosphorylates PGP to form phosphatidylglycerol (PG). Last, cardiolipin synthase catalyzes the synthesis of cardiolipin by transferring a phosphatidyl group from a second CDP-diacylglycerol to PG. It requires a divalent metal cation cofactor.

## References
PMID 3027100, PMID 3755721, PMID 3015943, PMID 1721057, PMID 16682971, PMID 16141072